chorismate biosynthesis in an organism or community that the file does not name
Subsystem of SoFBA (taritkonuntakiet/dphil-fba-models), a genome-scale metabolic model of an organism or community that the file does not name. It holds 14 reactions and 20 genes.

1. DAHPSYN-RXN:2-dehydro-3-deoxyphosphoheptonate aldolase, EC 2.5.1.54
   H2O + ERYTHROSE-4P + PHOSPHO-ENOL-PYRUVATE -> Pi + 3-DEOXY-D-ARABINO-HEPTULOSONATE-7-P  (compartment p)
   Genes: (SOLYC01G105390.2) or (SOLYC04G074480.2) or (SOLYC01G105420.2) or (SOLYC11G009080.1)

2. 3-DEHYDROQUINATE-SYNTHASE-RXN:NIL, EC 4.2.3.4
   3-DEOXY-D-ARABINO-HEPTULOSONATE-7-P -> Pi + DEHYDROQUINATE  (compartment p)
   Genes: (SOLYC03G058860.2) or (SOLYC02G083590.2)

3. 3-DEHYDROQUINATE-DEHYDRATASE-RXN:NIL, EC 4.2.1.10
   DEHYDROQUINATE -> H+ + 3-DEHYDRO-SHIKIMATE + H2O  (compartment p)
   Genes: (SOLYC06G084460.2) or (SOLYC09G011730.2) or (SOLYC01G067750.2) or (SOLYC10G083110.1) or (SOLYC03G044660.2) or (SOLYC10G038080.1)

4. SHIKIMATE-5-DEHYDROGENASE-RXN:Shikimate 5-dehydrogenase, EC 1.1.1.25
   2 H+ + 3-DEHYDRO-SHIKIMATE + NADPH -> SHIKIMATE + NADP  (compartment p)
   Genes: (SOLYC06G084460.2) or (SOLYC01G067750.2) or (SOLYC00G050030.1) or (SOLYC10G038080.1)

5. SHIKIMATE-KINASE-RXN:shikimate-kinase, EC 2.7.1.71
   0.9 ATP + SHIKIMATE + 0.1 aATP -> 0.8 ADP + 0.2 aADP + SHIKIMATE-5P + 0.9 H+  (compartment p)
   Genes: (SOLYC04G051860.2) or (SOLYC02G094420.2)

6. 2.5.1.19-RXN:NIL
   PHOSPHO-ENOL-PYRUVATE + SHIKIMATE-5P -> 3-ENOLPYRUVYL-SHIKIMATE-5P + Pi  (compartment p)
   Genes: (SOLYC05G050980.2) or (SOLYC09G005460.1) or (SOLYC01G091190.2)

7. CHORISMATE-SYNTHASE-RXN:Chorismate synthase, EC 4.2.3.5
   3-ENOLPYRUVYL-SHIKIMATE-5P -> CHORISMATE + Pi  (compartment p)
   Genes: (SOLYC04G049350.2) or (SOLYC04G009620.2)

8. DAHPSYN-RXN:2-dehydro-3-deoxyphosphoheptonate aldolase, EC 2.5.1.54
   H2O + PHOSPHO-ENOL-PYRUVATE + ERYTHROSE-4P -> 3-DEOXY-D-ARABINO-HEPTULOSONATE-7-P + Pi  (compartment p)
   Genes: (SOLYC01G105390.2) or (SOLYC04G074480.2) or (SOLYC01G105420.2) or (SOLYC11G009080.1)

9. 3-DEHYDROQUINATE-SYNTHASE-RXN:NIL, EC 4.2.3.4
   3-DEOXY-D-ARABINO-HEPTULOSONATE-7-P -> Pi + DEHYDROQUINATE  (compartment p)
   Genes: (SOLYC03G058860.2) or (SOLYC02G083590.2)

10. 3-DEHYDROQUINATE-DEHYDRATASE-RXN:NIL, EC 4.2.1.10
   DEHYDROQUINATE -> 3-DEHYDRO-SHIKIMATE + H+ + H2O  (compartment p)
   Genes: (SOLYC06G084460.2) or (SOLYC09G011730.2) or (SOLYC01G067750.2) or (SOLYC10G083110.1) or (SOLYC03G044660.2) or (SOLYC10G038080.1)

11. SHIKIMATE-5-DEHYDROGENASE-RXN:Shikimate 5-dehydrogenase, EC 1.1.1.25
   3-DEHYDRO-SHIKIMATE + 2 H+ + NADPH -> SHIKIMATE + NADP  (compartment p)
   Genes: (SOLYC06G084460.2) or (SOLYC01G067750.2) or (SOLYC00G050030.1) or (SOLYC10G038080.1)

12. SHIKIMATE-KINASE-RXN:shikimate-kinase, EC 2.7.1.71
   0.9 ATP + 0.1 aATP + SHIKIMATE -> 0.9 H+ + SHIKIMATE-5P + 0.2 aADP + 0.8 ADP  (compartment p)
   Genes: (SOLYC04G051860.2) or (SOLYC02G094420.2)

13. 2.5.1.19-RXN:NIL
   SHIKIMATE-5P + PHOSPHO-ENOL-PYRUVATE -> Pi + 3-ENOLPYRUVYL-SHIKIMATE-5P  (compartment p)
   Genes: (SOLYC05G050980.2) or (SOLYC09G005460.1) or (SOLYC01G091190.2)

14. CHORISMATE-SYNTHASE-RXN:Chorismate synthase, EC 4.2.3.5
   3-ENOLPYRUVYL-SHIKIMATE-5P -> Pi + CHORISMATE  (compartment p)
   Genes: (SOLYC04G049350.2) or (SOLYC04G009620.2)